One subsystem of KBase model GCF_000014745.1, a genome-scale metabolic model of Maricaulis maris MCS10: 12 reactions and 6 genes.
The model file names no subsystems; reactions are grouped by the subsystem or pathway that their identifiers have in BiGG, VMH, KEGG or MetaCyc, so a group may be only a fragment of its pathway.

1. dimethyallyl diphosphate:NADP+ oxidoreductase, EC 1.17.1.2
   NADPH + H+ + 1-Hydroxy-2-methyl-2-butenyl 4-diphosphate → H2O + NADP + DMAPP  (cytosol)
   Genes: MMAR10_RS11495

2. Dimethylallyl-diphosphate:isopentenyl-diphosphate, EC 2.5.1.1
   Isopentenyldiphosphate + DMAPP → PPi + H+ + Geranyldiphosphate  (cytosol)
   Genes: MMAR10_RS04390

3. Geranyl-diphosphate:isopentenyl-diphosphate geranyltrans-transferase, EC 2.5.1.10
   Isopentenyldiphosphate + Geranyldiphosphate → PPi + H+ + Farnesyldiphosphate  (cytosol)
   Genes: MMAR10_RS04390

4. Undecaprenyl diphosphate synthase, EC 2.5.1.31
   8 Isopentenyldiphosphate + Farnesyldiphosphate ⇌ 8 PPi + 8 H+ + Bactoprenyl diphosphate  (cytosol)
   Genes: MMAR10_RS07190

5. (2E,6E)-farnesyl-diphosphate:isopentenyl-diphosphate farnesyltranstransferase (adding 3 isopentenyl units), EC 2.5.1.83
   3 Isopentenyldiphosphate + Farnesyldiphosphate → 3 PPi + 3 H+ + all-trans-Hexaprenyl diphosphate  (cytosol)

6. 1-Deoxy-D-xylulose-5-phosphate isomeroreductase, EC 1.1.1.267
   NADP + 2-C-methyl-D-erythritol4-phosphate ⇌ NADPH + H+ + 1-deoxy-D-xylulose5-phosphate  (cytosol)
   Genes: MMAR10_RS07200

7. 1-hydroxy-2-methyl-2-(E)-butenyl 4-diphosphate reductase (dmpp), EC 1.17.1.2
   NADH + H+ + 1-Hydroxy-2-methyl-2-butenyl 4-diphosphate → H2O + NAD + DMAPP  (cytosol)
   Genes: MMAR10_RS11495

8. isopentenyl-diphosphate:NAD+ oxidoreductase, EC 1.17.1.2
   NADH + H+ + 1-Hydroxy-2-methyl-2-butenyl 4-diphosphate → H2O + NAD + Isopentenyldiphosphate  (cytosol)
   Genes: MMAR10_RS11495

9. CTP: 2-C-Methyl-D-erythritol 4-phosphate cytidylyltransferase, EC 2.7.7.60
   CTP + 2-C-methyl-D-erythritol4-phosphate ⇌ PPi + 4--cytidine5-diphospho-2-C-methyl-D-erythritol  (cytosol)
   Genes: MMAR10_RS07465

10. ATP:4-(Cytidine 5'-diphospho)-2-C-methyl-D-erythritol 2-phosphotransferase, EC 2.7.1.148
   ATP + 4--cytidine5-diphospho-2-C-methyl-D-erythritol ⇌ ADP + H+ + 2-phospho-4--cytidine5-diphospho-2-C-methyl-D-erythritol  (cytosol)
   Genes: MMAR10_RS11345

11. 2-Phospho-4-(cytidine 5'-diphospho)-2-C-methyl-D-erythritol CMP-lyase (cyclizing), EC 4.6.1.12
   2-phospho-4--cytidine5-diphospho-2-C-methyl-D-erythritol ⇌ CMP + 2-C-methyl-D-erythritol2-4-cyclodiphosphate  (cytosol)
   Genes: MMAR10_RS07465

12. isopentenyl-diphosphate:NAD(P)+ oxidoreductase, EC 1.17.1.2
   NADPH + H+ + 1-Hydroxy-2-methyl-2-butenyl 4-diphosphate → H2O + NADP + Isopentenyldiphosphate  (cytosol)
   Genes: MMAR10_RS11495

Genes: MMAR10_RS11495, MMAR10_RS07200, MMAR10_RS07465, MMAR10_RS11345, MMAR10_RS04390, MMAR10_RS07190

Subsystem: Terpenoid backbone biosynthesis